One subsystem of cl2-2c_transposed_filled_constrained (YahyaFarooqi/AntiGEM), a genome-scale metabolic model of Bacillus subtilis subsp. subtilis str. 168: 5 reactions and 9 genes.
The model file names no subsystems; reactions are grouped by the subsystem or pathway that their identifiers have in BiGG, VMH, KEGG or MetaCyc, so a group may be only a fragment of its pathway.

- H+ + Trans-Hex-2-enoyl-CoA + NADH => Hexanoyl-CoA (n-C6:0CoA) + NAD+ in the cytosol. Acyl-CoA dehydrogenase (hexanoyl-CoA) (EC 1.3.1.44), encoded by acdA or mmgC.
- Crotonoyl-CoA + H+ + NADH => Butanoyl-CoA + NAD+ in the cytosol. Acyl-CoA dehydrogenase (butanoyl-CoA) (EC 1.3.1.44, 1.3.99.2, 1.3.1.9), encoded by fadE or mmgC or acdA or ldeJ or ydbM.
- H+ + NADH + Trans-Oct-2-enoyl-CoA => NAD+ + Octanoyl-CoA (n-C8:0CoA) in the cytosol. Acyl-CoA dehydrogenase (octanoyl-CoA) (EC 1.3.99.3), encoded by mmgC or acdA.
- H+ + NADH + Trans-Tetradec-2-enoyl-CoA => NAD+ + Tetradecanoyl-CoA (n-C14:0CoA) in the cytosol. Acyl-CoA dehydrogenase (tetradecanoyl-CoA) (EC 1.3.99.3), encoded by acdA or mmgC.
- ATP + CoA + Octadecanoate (n-C18:0) => AMP + Diphosphate + Stearyl CoA n C180CoA in the cytosol. Fatty acid  CoA ligase  octadecanoate (EC 6.2.1.3), encoded by lcfB or yhfT or ldeI or lcfA.

Subsystem: Fatty Acid Degradation